One subsystem of Oscillatoria_nigro-viridis_PCC_7112_net_KBase_model (jackmeersman/ComputationalBiologyResearch), a genome-scale metabolic model of an organism or community that the file does not name: 6 reactions and 4 genes.
The model file names no subsystems; reactions are grouped by the subsystem or pathway that their identifiers have in BiGG, VMH, KEGG or MetaCyc, so a group may be only a fragment of its pathway.

1. Hydorogen-peroxide:hydrogen-peroxide oxidoreductase, EC 1.11.1.21, 1.11.1.6
   4 O2 + 2 3-Hydroxyanthranilate ⇌ 2 H2O2 + 2 H+ + 2 O2- + Cinnavalininate  (cytosol_0)
   Genes: kb|g.26006.CDS.5434 or kb|g.26006.CDS.7779

2. 5-Hydroxykynurenamine decarboxy-lyase, EC 4.1.1.28
   CO2 + 5-Hydroxykynurenamine ⇌ H+ + 5-Hydroxykynurenine  (cytosol_0)
   Genes: kb|g.26006.CDS.253

3. L-Tryptophan decarboxy-lyase, EC 4.1.1.105, 4.1.1.28
   L-Tryptophan + H+ → CO2 + Tryptamine  (cytosol_0)
   Genes: kb|g.26006.CDS.253

4. rxn03366, EC 1.2.1.-
   H2O + NADP + 5-(2'-Formylethyl)-4,6-dihydroxypicolinate ⇌ NADPH + 2 H+ + 5-(2'-Carboxyethyl)-4,6-dihydroxypicolinate  (cytosol_0)
   Genes: kb|g.26006.CDS.7215

5. rxn03365, EC 1.2.1.-
   H2O + NAD + 5-(2'-Formylethyl)-4,6-dihydroxypicolinate ⇌ NADH + 2 H+ + 5-(2'-Carboxyethyl)-4,6-dihydroxypicolinate  (cytosol_0)
   Genes: kb|g.26006.CDS.7215

6. 5-Hydroxy-L-tryptophan decarboxy-lyase, EC 4.1.1.28
   H+ + 5-Hydroxy-L-tryptophan ⇌ CO2 + Serotonin  (cytosol_0)
   Genes: kb|g.26006.CDS.253

Subsystem: Tryptophan metabolism